BiGGr 562_50567: Glycolysis / Gluconeogenesis
Organism: Escherichia coli (genome 562.50567)
18 reactions and 30 genes.
The model file names no subsystems; reactions are grouped by the subsystem or pathway that their identifiers have in BiGG, VMH, KEGG or MetaCyc, so a group may be only a fragment of its pathway.

1. Glucose-1-phosphatase, EC 3.1.3.10
   D-glucopyranose 1-phosphate(2-) + H2O => D-glucopyranose + phosphate  (cytosol)
   Genes: DKLOCOCN_01945 or DKLOCOCN_05035 or DKLOCOCN_00305

2. hexokinase (D-glucose:ATP), EC 2.7.1.1, 2.7.1.2
   ATP(4-) + D-glucopyranose => ADP(3-) + D-glucopyranose 6-phosphate(2-) + hydron  (cytosol)
   Genes: DKLOCOCN_01806

3. pyruvate kinase, EC 2.7.1.40
   ADP(3-) + hydron + phosphonatoenolpyruvate => ATP(4-) + pyruvate  (cytosol)
   Genes: DKLOCOCN_02448 or DKLOCOCN_02619

4. glucose-1-phosphate adenylyltransferase, EC 2.7.7.27
   ATP(4-) + D-glucopyranose 1-phosphate(2-) + hydron => ADP alpha-D-glucoside(2-) + diphosphate(3-)  (cytosol)
   Genes: DKLOCOCN_00609

5. phosphoenolpyruvate synthase, EC 2.7.9.2
   ATP(4-) + H2O + pyruvate => adenosine 5'-monophosphate(2-) + 2 hydron + phosphonatoenolpyruvate + phosphate  (cytosol)
   Genes: DKLOCOCN_02592

6. glyceraldehyde-3-phosphate dehydrogenase, EC 1.2.1.12, 1.2.1.59
   glyceraldehyde 3-phosphate(2-) + NAD(1-) + phosphate <=> 3-phosphonato-D-glyceroyl phosphate(4-) + hydron + NADH(2-)  (cytosol)
   Genes: DKLOCOCN_02518

7. phosphoglycerate kinase, EC 2.7.2.3
   3-phosphonato-D-glycerate(3-) + ATP(4-) <=> 3-phosphonato-D-glyceroyl phosphate(4-) + ADP(3-)  (cytosol)
   Genes: DKLOCOCN_01204

8. enolase, EC 4.2.1.11
   2-phosphonato-D-glycerate(3-) <=> H2O + phosphonatoenolpyruvate  (cytosol)
   Genes: DKLOCOCN_01358

9. phosphofructokinase, EC 2.7.1.11
   ATP(4-) + beta-D-fructofuranose 6-phosphate(2-) => ADP(3-) + beta-D-fructofuranose 1,6-bisphosphate(4-) + hydron  (cytosol)
   Genes: DKLOCOCN_05002 or DKLOCOCN_02572

10. fructose-bisphosphatase, EC 3.1.3.11
   beta-D-fructofuranose 1,6-bisphosphate(4-) + H2O => beta-D-fructofuranose 6-phosphate(2-) + phosphate  (cytosol)
   Genes: DKLOCOCN_04573 or DKLOCOCN_04993 or DKLOCOCN_00305

11. glucose-6-phosphate isomerase, EC 5.3.1.9
   D-glucopyranose 6-phosphate(2-) <=> beta-D-fructofuranose 6-phosphate(2-)  (cytosol)
   Genes: DKLOCOCN_04877

12. fructose 6-phosphate aldolase, EC 4.1.2
   beta-D-fructofuranose 6-phosphate(2-) <=> dihydroxyacetone + glyceraldehyde 3-phosphate(2-)  (cytosol)
   Genes: DKLOCOCN_03500 or DKLOCOCN_04967

13. fructose-bisphosphate aldolase, EC 4.1.2.13
   beta-D-fructofuranose 1,6-bisphosphate(4-) <=> glycerone phosphate(2-) + glyceraldehyde 3-phosphate(2-)  (cytosol)
   Genes: DKLOCOCN_01205 or DKLOCOCN_02145

14. triose-phosphate isomerase, EC 5.3.1.1
   glycerone phosphate(2-) <=> glyceraldehyde 3-phosphate(2-)  (cytosol)
   Genes: DKLOCOCN_04999

15. pyruvate dehydrogenase, EC 1.2.1, 1.2.1.51, 1.2.4.1
   coenzyme A(4-) + NAD(1-) + pyruvate => acetyl-CoA(4-) + CO2 + NADH(2-)  (cytosol)
   Genes: DKLOCOCN_04257 and DKLOCOCN_04256 and DKLOCOCN_04258

16. glucose-6-phosphate phosphatase, EC 3.1.3.58, 3.1.3.9
   D-glucopyranose 6-phosphate(2-) + H2O => D-glucopyranose + phosphate  (cytosol)
   Genes: DKLOCOCN_03503 or DKLOCOCN_05111 or DKLOCOCN_01945

17. Glucose-1-phosphatase, EC 3.1.3.10
   D-glucopyranose 1-phosphate(2-) + H2O => D-glucopyranose + phosphate  (periplasm)
   Genes: DKLOCOCN_03292 or DKLOCOCN_04013

18. phosphoglycerate mutase, EC 5.4.2.1, 5.4.2.11, 5.4.2.12
   2-phosphonato-D-glycerate(3-) <=> 3-phosphonato-D-glycerate(3-)  (cytosol)
   Genes: DKLOCOCN_03631 or DKLOCOCN_00411

Genes: DKLOCOCN_04573, DKLOCOCN_04993, DKLOCOCN_00305, DKLOCOCN_00609, DKLOCOCN_02448, DKLOCOCN_02619, DKLOCOCN_01945, DKLOCOCN_05035, DKLOCOCN_01358, DKLOCOCN_01205, DKLOCOCN_02145, DKLOCOCN_02592, DKLOCOCN_04877, DKLOCOCN_01204, DKLOCOCN_03500, DKLOCOCN_04967, DKLOCOCN_02518, DKLOCOCN_01806, DKLOCOCN_04257, DKLOCOCN_04256, DKLOCOCN_04258, DKLOCOCN_03503, DKLOCOCN_05111, DKLOCOCN_03292, DKLOCOCN_04013, DKLOCOCN_05002, DKLOCOCN_02572, DKLOCOCN_03631, DKLOCOCN_00411, DKLOCOCN_04999